One subsystem of Path2Models BMID000000142469, a genome-scale metabolic model of Chlamydia psittaci M56: 1 reaction and 1 gene.
The model assigns no subsystems; reactions are grouped by the KEGG pathway of their KEGG reaction, so a group may be only a fragment of its pathway. Arrows are two-way because the pipeline did not curate directions.

1. UDP-N-acetylmuramoyl-L-alanine:D-glutamate ligase(ADP-forming), EC 6.3.2.9
   H(+) + ADP + phosphate + UDP-N-acetylmuramoyl-L-alanyl-D-glutamate(4-) ⇌ UDP-N-acetylmuramoyl-L-alaninate(3-) + ATP + D-glutamate  (intracellular)
   Genes: B602_0922

Subsystem: D-Glutamine and D-glutamate metabolism